One subsystem of Gut microbiome atlas model msp_0821, a genome-scale metabolic model of [Firmicutes] bacterium CAG:313 (metagenomic species pangenome msp_0821): 4 reactions.
The model file names no subsystems; reactions are grouped by the subsystem or pathway that their identifiers have in BiGG, VMH, KEGG or MetaCyc, so a group may be only a fragment of its pathway.

- H2O + Inositol 1-phosphate → Phosphate + H+ + L-Inositol in the cytosol. myo-Inositol 1-phosphate phosphahydrolase (EC 3.1.3.25), no gene assigned.
- H2O + Inositol 4-phosphate → Phosphate + H+ + L-Inositol in the cytosol. myo-Inositol 4-phosphate phosphahydrolase (EC 3.1.3.25), no gene assigned.
- Glycerone-phosphate + 3-Oxopropanoate → DKHP in the cytosol. 5-Dehydro-2-deoxy-D-glyconate-6-phosphate (EC 4.1.2.29, 4.1.2.13), no gene assigned.
- 2-Inosose → H2O + DKDI in the cytosol. 2,4,6/3,5-Pentahydroxycyclohexanone hydro-lyase (EC 4.2.1.44), no gene assigned.

Subsystem: Inositol phosphate metabolism